2702.422 (emmamglass/bacterialvaginosis_interactions): Peptidoglycan biosynthesis
Organism: Gardnerella vaginalis
8 reactions and 6 genes.
The model file names no subsystems; reactions are grouped by the subsystem or pathway that their identifiers have in BiGG, VMH, KEGG or MetaCyc, so a group may be only a fragment of its pathway.
Identifiers like gvh:HMPREF9231_1087 are KEGG genes, often of other species, which seem to stand in for this genome's matching genes.

reaction | equation | compartment | EC | gene rule | PMID
rxn03140_c: Udp-N-Acetylmuramoyl-L-Alanyl-D-Glutamyl-L-Lysine:Alanyl-D-Alanine Ligase (Adp-Forming) | UDP-N-acetylmuramoyl-L-alanyl-D-glutamyl-L-lysine + ATP + Ala-Ala <=> UDP-N-acetylmuramoyl-L-alanyl-D-glutamyl-L-lysyl-D-alanyl-D-alanine + ADP + Phosphate + H+ | cytosol | 6.3.2.10 | gvh:HMPREF9231_1087 or slac:SKTS_14590 | -
rxn03901_c: Undecaprenyl-diphosphate phosphohydrolase | Bactoprenyl diphosphate + H2O => Phosphate + 2 H+ + Undecaprenylphosphate | cytosol | 3.6.1.27 | lje:BUE77_02575 | -
rxn03903_c: Udpmurac(Oyl-L-Ala-D-Gamma-Glu-L-Lys-D-Ala-D-Ala):Undecaprenyl-Phosphate Phospho-N-Acetylmuramoyl-Pentapeptide-Transferase | UDPMurAc(oyl-L-Ala-D-gamma-Glu-L-Lys-D-Ala-D-Ala) + Undecaprenylphosphate <=> MurAc(oyl-L-Ala-D-gamma-Glu-L-Lys-D-Ala-D-Ala)-diphospho- undecaprenol + UMP | cytosol | 2.7.8.13 | gvh:HMPREF9231_1086 | -
rxn03904_c: Udp-N-Acetylmuramoyl-L-Alanyl-Gamma-D-Glutamyl-Meso-2,6-Diaminopimeloyl-D-Alanyl-D-Alanine:Undecaprenyl-Phosphate Phospho-N-Acetylmuramoyl-Pentapeptide-Transferase | Undecaprenylphosphate + UDP-N-acetylmuramoyl-L-alanyl-D-glutamyl-6-carboxy-L-lysyl-D-alanyl- D-alanine <=> UMP + Undecaprenyl-diphospho-N-acetylmuramoyl-L-alanyl-D-glutamyl-meso-2-6-diaminopimeloyl-D-alanyl-D-alanine | cytosol | 2.7.8.13 | gvh:HMPREF9231_1086 | -
rxn03408_c: Udp-N-Acetyl-D-Glucosamine:Undecaprenyl-Diphospho-N-Acetylmuramoyl-L-Alanyl-Gamma-D-Glutamyl-Meso-2,6-Diaminopimeloyl-D-Alanyl-D-Alanine 4-Beta-N-Acetylglucosaminlytransferase | Undecaprenyl-diphospho-N-acetylmuramoyl-L-alanyl-D-glutamyl-meso-2-6-diaminopimeloyl-D-alanyl-D-alanine + UDP-N-acetylglucosamine <=> Undecaprenyl-diphospho-N-acetylmuramoyl--N-acetylglucosamine-L-ala-D-glu-meso-2-6-diaminopimeloyl-D-ala-D-ala + UDP | cytosol | 2.4.1.227 | gvh:HMPREF9231_1083 or lxy:O159_16300 | -
rxn03933_c: Udp-N-Acetyl-D-Glucosamine:N-Acetyl-Alpha-D-Muramyl(Oyl-L-Ala-Gamma-D-Glu-L-Lys-D-Ala-D-Ala)-Diphosphoundecaprenol 4-Beta-N-Acetylglucosaminlytransferase | MurAc(oyl-L-Ala-D-gamma-Glu-L-Lys-D-Ala-D-Ala)-diphospho- undecaprenol + UDP-N-acetylglucosamine <=> Undecaprenyl-diphospho-N-acetylmuramoyl-(N-acetylglucosamine)-L-alanyl-gamma-D-glutamyl-L-lysyl-D-alanyl-D-alanine + UDP | cytosol | 2.4.1.227 | gvh:HMPREF9231_1083 or lxy:O159_16300 | -
rxn02010_c: UDP-N-acetylmuramoyl-L-alanyl-D-glutamate:L-lysine ligase | ATP + L-Lysine + UDP-N-acetylmuramoyl-L-alanyl-D-glutamate => UDP-N-acetylmuramoyl-L-alanyl-gamma-D-glutamyl-L-lysine + ADP + Phosphate + H+ | cytosol | 6.3.2.7 | - | -
rxn03141_c: UDP-N-acetylmuramoyl-L-alanyl-D-glutamyl-L-lysine:alanyl-D-alanine | UDP-N-acetylmuramoyl-L-alanyl-gamma-D-glutamyl-L-lysine + ATP + Ala-Ala => UDPMurAc(oyl-L-Ala-D-gamma-Glu-L-Lys-D-Ala-D-Ala) + ADP + Phosphate + H+ | cytosol | 6.3.2.10 | - | -

Genes: gvh:HMPREF9231_1087, slac:SKTS_14590, gvh:HMPREF9231_1083, lxy:O159_16300, gvh:HMPREF9231_1086, lje:BUE77_02575